Cardiolipin Biosynthesis CL(a-13:0/i-19:0/i-24:0/a-17:0) (SMP0047821, PW048727)

Organism: Homo sapiens
Category: Disease

Description
Cardiolipin (CL) is an important component of the inner mitochondrial membrane where it constitutes about 20% of the total lipid composition. It is essential for the optimal function of numerous enzymes that are involved in mitochondrial energy metabolism. (Wikipedia) Cardiolipin biosynthesis occurs mainly in the mitochondria, but there also exists an alternative synthesis route for CDP-diacylglycerol that takes place in the endoplasmic reticulum. This second route may supplement this pathway. All membrane-localized enzymes are coloured dark green in the image. First, dihydroxyacetone phosphate (or glycerone phosphate) from glycolysis is used by the cytosolic enzyme glycerol-3-phosphate dehydrogenase [NAD(+)] to synthesize sn-glycerol 3-phosphate. Second, the mitochondrial outer membrane enzyme glycerol-3-phosphate acyltransferase esterifies an acyl-group to the sn-1 position of sn-glycerol 3-phosphate to form 1-acyl-sn-glycerol 3-phosphate (lysophosphatidic acid or LPA). Third, the enzyme 1-acyl-sn-glycerol-3-phosphate acyltransferase converts LPA into phosphatidic acid (PA or 1,2-diacyl-sn-glycerol 3-phosphate) by esterifying an acyl-group to the sn-2 position of the glycerol backbone. PA is then transferred to the inner mitochondrial membrane to continue cardiolipin synthesis. Fourth, magnesium-dependent phosphatidate cytidylyltransferase catalyzes the conversion of PA into CDP-diacylglycerol. Fifth, CDP-diacylglycerol--glycerol-3-phosphate 3-phosphatidyltransferase synthesizes phosphatidylglycerophosphate (PGP). Sixth, phosphatidylglycerophosphatase and protein-tyrosine phosphatase dephosphorylates PGP to form phosphatidylglycerol (PG). Last, cardiolipin synthase catalyzes the synthesis of cardiolipin by transferring a phosphatidyl group from a second CDP-diacylglycerol to PG. It requires a divalent metal cation cofactor. Newly synthesized cardiolipins undergo remodeling, a process carried out by the enzyme tafazzin. A mutated tafazzin gene disrupts this post-synthetic remodeling and causes Barth syndrome (BTHS), an X-linked human disease (PMID: 16973164). BTHS patients seem to lack acyl specificity and consequently, many potential cardiolipin species can exist (PMID: 16226238).

Steps
1. NADH + Dihydroxyacetone phosphate + Hydrogen Ion => NAD + Glycerol 3-phosphate; catalysed by Glycerol-3-phosphate dehydrogenase [NAD(+)], cytoplasmic (GPD1)
2. Anteisotridecanoyl-CoA + Glycerol 3-phosphate => Coenzyme A + LPA(a-13:0/0:0); catalysed by Glycerol-3-phosphate acyltransferase 1, mitochondrial (GPAM)
3. LPA(a-13:0/0:0) + Isononadecanoyl-CoA => Coenzyme A + PA(a-13:0/i-19:0); catalysed by 1-acyl-sn-glycerol-3-phosphate acyltransferase epsilon (AGPAT5)
4. Cytidine triphosphate + PA(a-13:0/i-19:0) => CDP-DG(a-13:0/i-19:0) + Pyrophosphate; catalysed by Phosphatidate cytidylyltransferase 2 (CDS2); EC 2.7.7.41
5. CDP-DG(a-13:0/i-19:0) + Glycerol 3-phosphate => Cytidine monophosphate + PGP(a-13:0/i-19:0); catalysed by CDP-diacylglycerol--glycerol-3-phosphate 3-phosphatidyltransferase, mitochondrial (PGS1); EC 2.7.8.5
6. Water + PGP(a-13:0/i-19:0) => PG(a-13:0/i-19:0) + Phosphate; catalysed by Phosphatidylglycerophosphatase and protein-tyrosine phosphatase 1 (PTPMT1)
7. PG(a-13:0/i-19:0) + CDP-DG(i-24:0/a-17:0) => Cytidine monophosphate + CL(a-13:0/i-19:0/i-24:0/a-17:0); catalysed by Cardiolipin synthase (CRLS1)

Linked pathways
Glycolysis via Dihydroxyacetone phosphate

Proteins
Phosphatidate cytidylyltransferase 2 (CDS2, O95674); Cardiolipin synthase (CRLS1, Q9UJA2); CDP-diacylglycerol--glycerol-3-phosphate 3-phosphatidyltransferase, mitochondrial (PGS1, Q32NB8); Glycerol-3-phosphate acyltransferase 1, mitochondrial (GPAM, Q9HCL2); Glycerol-3-phosphate dehydrogenase [NAD(+)], cytoplasmic (GPD1, P21695); Phosphatidylglycerophosphatase and protein-tyrosine phosphatase 1 (PTPMT1, Q8WUK0); 1-acyl-sn-glycerol-3-phosphate acyltransferase epsilon (AGPAT5, Q9NUQ2)

Metabolites
Anteisotridecanoyl-CoA; CDP-DG(a-13:0/i-19:0); CDP-DG(i-24:0/a-17:0); CL(a-13:0/i-19:0/i-24:0/a-17:0); Coenzyme A; Cytidine monophosphate; Cytidine triphosphate; Dihydroxyacetone phosphate; Glycerol 3-phosphate; Hydrogen Ion; Isononadecanoyl-CoA; LPA(a-13:0/0:0); NAD; NADH; PA(a-13:0/i-19:0); PG(a-13:0/i-19:0); PGP(a-13:0/i-19:0); Phosphate; Pyrophosphate; Water

References
PMID 16678169, PMID 21173190, PMID 22409430, PMID 18238778, PMID 16460752, PMID 24549054, PMID 7772607, PMID 14702039, PMID 17974005